C4 photosynthetic carbon assimilation cycle, NAD-ME type in Citrobacter youngae
Subsystem of Citrobacter_youngae_Metacyc (JunGeng/Microbiota-D3), a genome-scale metabolic model of Citrobacter youngae. It holds 6 reactions and 8 genes.

1. carbonic anhydrase;carbonate dehydratase;beta-carbonic anhydrase (RXN0-5224), EC 4.2.1.1
   hydrogencarbonate + H+ <=> CO2 + H2O  (system)
   Genes: QRZ63_RS16900 [WP_005122990.1]
   Evidence: PMID 2433278

2. alanine aminotransferase;alanine:2-oxoglutarate aminotransferase;alanine transaminase;glutamatemdashpyruvate aminotransferase;L-alanine:2-oxoglutarate aminotransferase (ALANINE-AMINOTRANSFERASE-RXN), EC 2.6.1.2
   2-oxoglutarate + L-alanine <=> L-glutamate + pyruvate  (system)
   Genes: WP_005129483.1 or WP_124021363.1

3. aspartate aminotransferase;aspartate transaminase (ASPAMINOTRANS-RXN), EC 2.6.1.1
   2-oxoglutarate + L-aspartate <=> L-glutamate + oxaloacetate  (system)
   Genes: WP_124021535.1

4. malate dehydrogenase;malate dehydrogenase (NAD-linked);malate dehydrogenase (NAD) (MALATE-DEH-RXN), EC 1.1.1.37
   (S)-malate + NAD+ <=> NADH + oxaloacetate + H+  (system)
   Genes: mdh [WP_040234161.1]

5. malic enzyme (NAD);malate dehydrogenase;malate dehydrogenase, NAD-requiring;NAD+-dependent malate dehydrogenase (1.1.1.39-RXN), EC 1.1.1.38
   (S)-malate + NAD+ => CO2 + NADH + pyruvate  (system)
   Genes: maeA [WP_048211651.1] or WP_061068463.1

6. phosphoenolpyruvate carboxylase (PEPCARBOX-RXN), EC 4.1.1.31
   hydrogencarbonate + phosphoenolpyruvate => oxaloacetate + phosphate  (system)
   Genes: ppc [WP_048213977.1]